Mergem of draft translated to metanetx (mergem v1.1.0) (natJimenez/eukaryo_methods): heparan sulfate biosynthesis
Organism: an organism or community that the file does not name
8 reactions and 18 genes.
The model file names no subsystems; reactions are grouped by the subsystem or pathway that their identifiers have in BiGG, VMH, KEGG or MetaCyc, so a group may be only a fragment of its pathway.

1. glucuronyl-galactosyl-proteoglycan 4-alpha-N-acetylglucosaminyltransferase (MNXR149419)
   UDP-N-acetyl-α-D-glucosamine + a 3-O-[β-D-GlcA-(1→3)-β-D-Gal-(1→3)-β-D-Gal-(1→4)-β-D-Xyl]-L-seryl-[protein] → a 3-O-[α-D-GlcNAc-(1→4)-β-D-GlcA-(1→3)-β-D-Gal-(1→3)-β-D-Gal-(1→4)-β-D-Xyl]-L-seryl-[protein] + H+ + UDP  (cytosol)
   Genes: gp_EGW__ONE____ZERO____THREE____SEVEN____TWO______FOUR____SIX______ONE__ or gp_EGW__ONE____ZERO____THREE____THREE____SEVEN______FOUR____SIX______ONE__

2. N-acetylglucosaminyl-proteoglycan 4-β-glucuronosyltransferase (MNXR115130)
   UDP-α-D-glucuronate + a 3-O-[α-D-GlcNAc-(1→4)-β-D-GlcA-(1→3)-β-D-Gal-(1→3)-β-D-Gal-(1→4)-β-D-Xyl]-L-seryl-[protein] → a 3-O-[β-D-GlcA-(1→3)-α-D-GlcNAc-(1→4)-β-D-GlcA-(1→3)-β-D-Gal-(1→3)-β-D-Gal-(1→4)-β-D-Xyl]-L-seryl-[protein] + UDP + H+  (cytosol)
   Genes: gp_EGW__ONE____THREE____ONE____ONE____EIGHT______FOUR____SIX______ONE__ or gp_EGW__ZERO____NINE____EIGHT____THREE____NINE______FOUR____SIX______ONE__

3. N-acetylglucosaminyl-proteoglycan 4-β-glucuronosyltransferase (MNXR115129)
   UDP-N-acetyl-α-D-glucosamine + a 3-O-[β-D-GlcA-(1→3)-α-D-GlcNAc-(1→4)-β-D-GlcA-(1→3)-β-D-Gal-(1→3)-β-D-Gal-(1→4)-β-D-Xyl]-L-seryl-[protein] → a 3-O-[α-D-GlcNAc-(1→4)-β-D-GlcA-(1→3)-α-D-GlcNAc-(1→4)-β-D-GlcA-(1→3)-β-D-Gal-(1→3)-β-D-Gal-(1→4)-β-D-Xyl]-L-seryl-[protein] + UDP + H+  (cytosol)
   Genes: gp_EGW__ONE____ZERO____THREE____THREE____SEVEN______FOUR____SIX______ONE__ or gp_EGW__ZERO____NINE____EIGHT____THREE____NINE______FOUR____SIX______ONE__ or gp_EGW__ONE____ZERO____TWO____ZERO____TWO______FOUR____SIX______ONE__ or gp_EGW__ONE____THREE____ONE____ONE____EIGHT______FOUR____SIX______ONE__

4. [heparan sulfate]-glucosamine 3-O-sulfotransferase (MNXR115226)
   a [heparan sulfate]-α-D-glucosamine + 3'-phosphoadenylyl-sulfate → a [heparan sulfate]-α-D-glucosamine 3-sulfate + adenosine 3',5'-bisphosphate + H+  (cytosol)
   Genes: gp_EGW__ZERO____SEVEN____ZERO____ONE____EIGHT______FOUR____SIX______ONE__ or gp_EGW__ZERO____FOUR____FOUR____THREE____FOUR______FOUR____SIX______ONE__

5. heparosan-N-sulfate-glucuronate 5-epimerase (MNXR115624)
   a [heparan-sulfate]-β-D-glucuronate ⇌ a [heparan sulfate]-α-L-iduronate  (cytosol)
   Genes: gp_EGW__ZERO____FOUR____FIVE____FOUR____FOUR______FOUR____SIX______ONE__

6. [heparan sulfate]-glucosamine N-sulfotransferase (MNXR147527)
   a [heparan sulfate]-α-D-glucosamine + 3'-phosphoadenylyl-sulfate → a [heparan sulfate]-α-D-N-sulfoglucosamine + adenosine 3',5'-bisphosphate  (cytosol)
   Genes: gp_EGW__ONE____THREE____EIGHT____NINE____ZERO______FOUR____SIX______ONE__ or gp_EGV__NINE____SEVEN____EIGHT____ZERO____SEVEN______FOUR____SIX______ONE__ or gp_EGW__ZERO____SIX____NINE____SEVEN____FIVE______FOUR____SIX______ONE__ or gp_EGW__ONE____FIVE____TWO____EIGHT____FOUR______FOUR____SIX______ONE__ or gp_EGW__ZERO____NINE____ZERO____THREE____SIX______FOUR____SIX______ONE__ or gp_EGW__ONE____ZERO____FIVE____FOUR____SEVEN______FOUR____SIX______ONE__

7. [heparan sulfate]-glucosamine 3-sulfotransferase 1 (MNXR115225)
   a [heparan sulfate]-α-D-N-sulfoglucosamine + 3'-phosphoadenylyl-sulfate → a [heparan sulfate]-α-D-N-sulfoglucosamine 3-O-sulfate + adenosine 3',5'-bisphosphate + H+  (cytosol)
   Genes: gp_EGW__ONE____THREE____ZERO____TWO____SIX______FOUR____SIX______ONE__ or gp_EGW__ONE____ZERO____EIGHT____TWO____FIVE______FOUR____SIX______ONE__ or gp_EGW__ZERO____SEVEN____ZERO____ONE____EIGHT______FOUR____SIX______ONE__ or gp_EGW__ONE____ZERO____TWO____ZERO____SEVEN______FOUR____SIX______ONE__ or gp_EGW__ZERO____FOUR____EIGHT____THREE____THREE______FOUR____SIX______ONE__ or gp_EGW__ZERO____FOUR____FOUR____THREE____FOUR______FOUR____SIX______ONE__

8. [heparan sulfate]-glucosamine 3-O-sulfotransferase (MNXR115225~)
   a [heparan sulfate]-α-D-N-sulfoglucosamine + 3'-phosphoadenylyl-sulfate → H+ + a [heparan sulfate]-α-D-N-sulfoglucosamine 3-O-sulfate + adenosine 3',5'-bisphosphate  (cytosol)
   Genes: gp_EGW__ZERO____SEVEN____ZERO____ONE____EIGHT______FOUR____SIX______ONE__ or gp_EGW__ONE____ZERO____EIGHT____TWO____FIVE______FOUR____SIX______ONE__ or gp_EGW__ONE____THREE____ZERO____TWO____SIX______FOUR____SIX______ONE__

Genes: gp_EGW__ONE____ZERO____THREE____SEVEN____TWO______FOUR____SIX______ONE__, gp_EGW__ONE____ZERO____THREE____THREE____SEVEN______FOUR____SIX______ONE__, gp_EGW__ZERO____NINE____EIGHT____THREE____NINE______FOUR____SIX______ONE__, gp_EGW__ONE____ZERO____TWO____ZERO____TWO______FOUR____SIX______ONE__, gp_EGW__ONE____THREE____ONE____ONE____EIGHT______FOUR____SIX______ONE__, gp_EGW__ONE____THREE____ZERO____TWO____SIX______FOUR____SIX______ONE__, gp_EGW__ONE____ZERO____EIGHT____TWO____FIVE______FOUR____SIX______ONE__, gp_EGW__ZERO____SEVEN____ZERO____ONE____EIGHT______FOUR____SIX______ONE__, gp_EGW__ONE____ZERO____TWO____ZERO____SEVEN______FOUR____SIX______ONE__, gp_EGW__ZERO____FOUR____EIGHT____THREE____THREE______FOUR____SIX______ONE__, gp_EGW__ZERO____FOUR____FOUR____THREE____FOUR______FOUR____SIX______ONE__, gp_EGW__ZERO____FOUR____FIVE____FOUR____FOUR______FOUR____SIX______ONE__, gp_EGW__ONE____THREE____EIGHT____NINE____ZERO______FOUR____SIX______ONE__, gp_EGV__NINE____SEVEN____EIGHT____ZERO____SEVEN______FOUR____SIX______ONE__, gp_EGW__ZERO____SIX____NINE____SEVEN____FIVE______FOUR____SIX______ONE__, gp_EGW__ONE____FIVE____TWO____EIGHT____FOUR______FOUR____SIX______ONE__, gp_EGW__ZERO____NINE____ZERO____THREE____SIX______FOUR____SIX______ONE__, gp_EGW__ONE____ZERO____FIVE____FOUR____SEVEN______FOUR____SIX______ONE__